Cardiolipin Biosynthesis CL(i-12:0/a-13:0/18:2(9Z,11Z)/a-13:0)[rac] (SMP0408189)

Organism: Mus musculus
Category: Metabolite Pathway / Metabolic

Summary:
Cardiolipin (CL) is an important component of the inner mitochondrial membrane where it constitutes about 20% of the total lipid composition. It is essential for the optimal function of numerous enzymes that are involved in mitochondrial energy metabolism (Wikipedia). Cardiolipin biosynthesis occurs mainly in the mitochondria, but there also exists an alternative synthesis route for CDP-diacylglycerol that takes place in the endoplasmic reticulum. This second route may supplement this pathway. All membrane-localized enzymes are coloured dark green in the image. First, dihydroxyacetone phosphate (or glycerone phosphate) from glycolysis is used by the cytosolic enzyme glycerol-3-phosphate dehydrogenase [NAD(+)] to synthesize sn-glycerol 3-phosphate. Second, the mitochondrial outer membrane enzyme glycerol-3-phosphate acyltransferase esterifies an acyl-group to the sn-1 position of sn-glycerol 3-phosphate to form 1-acyl-sn-glycerol 3-phosphate (lysophosphatidic acid or LPA). Third, the enzyme 1-acyl-sn-glycerol-3-phosphate acyltransferase converts LPA into phosphatidic acid (PA or 1,2-diacyl-sn-glycerol 3-phosphate) by esterifying an acyl-group to the sn-2 position of the glycerol backbone. PA is then transferred to the inner mitochondrial membrane to continue cardiolipin synthesis. Fourth, magnesium-dependent phosphatidate cytidylyltransferase catalyzes the conversion of PA into CDP-diacylglycerol. Fifth, CDP-diacylglycerol--glycerol-3-phosphate 3-phosphatidyltransferase synthesizes phosphatidylglycerophosphate (PGP). Sixth, phosphatidylglycerophosphatase and protein-tyrosine phosphatase dephosphorylates PGP to form phosphatidylglycerol (PG). Last, cardiolipin synthase catalyzes the synthesis of cardiolipin by transferring a phosphatidyl group from a second CDP-diacylglycerol to PG. It requires a divalent metal cation cofactor.

Proteins:
Glycerol-3-phosphate dehydrogenase [NAD(+)], cytoplasmic (Gpd1, P13707); Glycerol-3-phosphate dehydrogenase [NAD(+)], cytoplasmic (Gpd1, Q5DTS5); 1-Acyl-sn-glycerol-3-phosphate acyltransferase epsilon (Agpat5, Q9D1E8); 1-acyl-sn-glycerol-3-phosphate acyltransferase epsilon (Agpat5, Q8CGN6); Phosphatidate cytidylyltransferase 2 (Cds2, Q99L43); Phosphatidate cytidylyltransferase 2 (Cds2, Q6NSU1); CDP-diacylglycerol--glycerol-3-phosphate 3-phosphatidyltransferase, mitochondrial (Pgs1, Q8BHF7); CDP-diacylglycerol--glycerol-3-phosphate 3-phosphatidyltransferase, mitochondrial (Pgs1, Q8R4R7); Phosphatidylglycerophosphatase and protein-tyrosine phosphatase 1 (Ptpmt1, Q66GT5); Phosphatidylglycerophosphatase and protein-tyrosine phosphatase 1 (Ptpmt1, Q9D622); Glycerol-3-phosphate acyltransferase; Cardiolipin synthase

Genes in the diagram:
Gpam, Crls1

Metabolites:
Anteisotridecanoyl-CoA; CDP-DG(18:2(9Z,11Z)/a-13:0); CDP-DG(i-12:0/a-13:0); Coenzyme A; Cytidine monophosphate; Cytidine triphosphate; Dihydroxyacetone phosphate; Glycerol 3-phosphate; Hydrogen Ion; Isododecanoyl-CoA; LysoPA(i-12:0/0:0); NAD; NADH; PA(i-12:0/a-13:0); PG(16:0/16:0); PGP(i-12:0/a-13:0); Phosphate; Pyrophosphate; Water

Reactions among these elements:
1. Dihydroxyacetone phosphate + NADH => Glycerol 3-phosphate + NAD; catalyst: Glycerol-3-phosphate dehydrogenase [NAD(+)], cytoplasmic (Gpd1)
2. Isododecanoyl-CoA + Glycerol 3-phosphate => Coenzyme A + LysoPA(i-12:0/0:0); catalyst: Glycerol-3-phosphate acyltransferase
3. LysoPA(i-12:0/0:0) + Anteisotridecanoyl-CoA => PA(i-12:0/a-13:0) + Coenzyme A; catalyst: 1-Acyl-sn-glycerol-3-phosphate acyltransferase epsilon
4. Cytidine triphosphate + PA(i-12:0/a-13:0) => Pyrophosphate + CDP-DG(i-12:0/a-13:0); catalyst: Phosphatidate cytidylyltransferase 2
5. CDP-DG(i-12:0/a-13:0) + Glycerol 3-phosphate => PGP(i-12:0/a-13:0) + Cytidine monophosphate; catalyst: CDP-diacylglycerol--glycerol-3-phosphate 3-phosphatidyltransferase, mitochondrial

References:
PMID 3027100, PMID 3755721, PMID 3015943, PMID 1721057, PMID 16682971, PMID 16141072